# Sulfur cycle - Dehalococcoides mccartyi GY50
KEGG pathway dmg01320
Organism: Dehalococcoides mccartyi GY50 (Prokaryotes > Bacteria > Chloroflexota > Dehalococcoides)
Derived from the reference map by orthology, which does not show that the pathway is active here.
Class: Pathway map

Sulfur is one of the six most common chemical elements CHNOPS that constitute living organisms. This map shows a biogeochemical cycle of sulfur compounds and how different microorganisms are responsible for chemical transformations under different environments including atmospheric, hydrospheric and lithospheric environments. Details of chemical reactions and responsible enzymes are shown in map00920 for Sulfur metabolism. Here chemical transformations are represented by KEGG modules, including sulfur reduction from elemental sulfur to hydrogen sulfide by sulfur-reducing bacteria and archaea, sulfide oxidation from hydrogen sulfide to elemental sulfur by sulfur-oxidizing phototrophs, sulfur oxidataion from thiosulfate to sulfate by sulfur-oxidizing chemotrophs, dissimilatory sulfate reduction by sulfate-reducing bacteria and archaea, and assimilatory sulfate reduction by both prokaryotes and eukaryotes excluding animals.

Reactions:
  Hydrogen sulfide => L-Cysteine. O-Acetyl-L-serine + Hydrogen sulfide <=> L-Cysteine + Acetate (R00897, EC 2.5.1.47). Catalysed by cysteine synthase: cysK (GY50_0968).

Modules complete in this genome:
  Cysteine biosynthesis, serine => cysteine (M00021)
